Fructose and mannose metabolism in Escherichia albertii TW07627
Subsystem of AGORA 1.03 Escherichia albertii TW07627, a genome-scale metabolic model of Escherichia albertii TW07627. It holds 17 reactions and 19 genes.

1. L-fucose isomerase (FCI), EC 5.3.1.3
   L-fucose <-> L-fuculose  (cytosol)
   Genes: g.1841.peg.287

2. L-fuculokinase (FCLK), EC 2.7.1.51
   ATP + L-fuculose -> ADP + L-Fuculose 1-phosphate + H+  (cytosol)
   Genes: g.1841.peg.675

3. L-fuculose 1-phosphate aldolase (FCLPA), EC 4.1.2.17
   L-Fuculose 1-phosphate <-> Dihydroxyacetone phosphate + (S)-lactaldehyde  (cytosol)
   Genes: ((g.1841.peg.236)) or ((g.1841.peg.4585))

4. D-Fructose 1-Phosphate D-Glyceraldehyde-3-Phosphate-Lyase (FBA2), EC 4.1.2.13
   D-Fructose 1-phosphate <-> Dihydroxyacetone phosphate + D-Glyceraldehyde  (cytosol)
   Genes: g.1841.peg.4689

5. Triokinase (TRIOK), EC 2.7.1.28
   ATP + D-Glyceraldehyde -> ADP + Glyceraldehyde 3-phosphate + H+  (cytosol)
   Genes: g.1841.peg.3684

6. Fucokinase (FK), EC 2.7.1.52
   ATP + L-fucose -> ADP + L-Fucose 1-phosphate + H+  (cytosol)
   Genes: g.1841.peg.284

7. Hexokinase (D-Mannose:ATP) (HEX4), EC 2.7.1.1, 2.7.1.7
   ATP + D-Mannose -> ADP + H+ + D-Mannose 6-phosphate  (cytosol)

8. Mannose-6-Phosphate Isomerase (MAN6PI), EC 5.3.1.8
   D-Mannose 6-phosphate <-> D-Fructose 6-phosphate  (cytosol)
   Genes: g.1841.peg.1711

9. mannitol-1-phosphate 5-dehydrogenase (M1PD), EC 1.1.1.17
   D-Mannitol 1-phosphate + NAD+ <-> D-Fructose 6-phosphate + H+ + NADH  (cytosol)
   Genes: ((g.1841.peg.3743)) or ((g.1841.peg.3743))

10. sorbitol-6-phosphate dehydrogenase (SBTPD), EC 1.1.1.140
   NAD+ + D-Sorbitol 6-phosphate <-> D-Fructose 6-phosphate + H+ + NADH  (cytosol)
   Genes: ((g.1841.peg.3610)) or ((g.1841.peg.3610))

11. mannitol 1 phosphatase (MNLP)
   H2O + D-Mannitol 1-phosphate -> D-Mannitol + phosphate  (cytosol)
   Genes: g.1841.peg.740

12. rhamnulokinase (RMK), EC 2.7.1.5
   ATP + L-Rhamnulose -> ADP + H+ + L-Rhamnulose 1-phosphate  (cytosol)
   Genes: g.1841.peg.3125

13. D-Sorbitol Dehydrogenase (D-Fructose Producing) (SBTD_D2), EC 1.1.1.14, 1.1.1.15
   NAD+ + D-glucitol -> D-Fructose + H+ + NADH  (cytosol)
   Genes: g.1841.peg.3288 or g.1841.peg.4683

14. Hexokinase (D-Fructose:ATP) (HEX7), EC 2.7.1.1, 2.7.1.4
   ATP + D-Fructose -> ADP + D-Fructose 6-phosphate + H+  (cytosol)
   Genes: g.1841.peg.4154

15. Ketohexokinase (KHK), EC 2.7.1.3
   ATP + D-Fructose -> ADP + D-Fructose 1-phosphate + H+  (cytosol)
   Genes: g.1841.peg.4615

16. xylose isomerase (XYLI2), EC 5.3.1.5
   D-glucose <-> D-Fructose  (cytosol)
   Genes: g.1841.peg.2023

17. L-sorbose 1-phosphate reductase (SRBL1PR)
   NADPH + L-Sorbose 1-phosphate <-> NADP+ + D-Sorbitol 6-phosphate  (cytosol)
   Genes: g.1841.peg.1325 or g.1841.peg.1505